One subsystem of AGORA 1.03 Aeromonas jandaei Riv2, a genome-scale metabolic model of Aeromonas jandaei Riv2: 188 reactions and 175 genes (part 1 of 2).

1. meso-2,6-Diaminoheptanedioate transport via proton symport, reversible
   meso-2,6-Diaminoheptanedioate [extracellular space] + proton [extracellular space] <-> meso-2,6-Diaminoheptanedioate [cytosol] + proton [cytosol]

2. 2-Hydroxyphenylacetate transport in via proton symport reversible
   2-Hydroxyphenylacetate [extracellular space] + proton [extracellular space] <-> 2-Hydroxyphenylacetate [cytosol] + proton [cytosol]

3. L-Dopa transport in via proton symport
   L-dopa [extracellular space] + proton [extracellular space] -> L-dopa [cytosol] + proton [cytosol]

4. 3-Methyl-2-oxopentanoate transport via proton symport reversible
   3-methyl-2-oxopentanoate [extracellular space] + proton [extracellular space] <-> 3-methyl-2-oxopentanoate [cytosol] + proton [cytosol]

5. 4-aminobenzoic acid transport via proton symport
   4-Aminobenzoate [extracellular space] + proton [extracellular space] -> 4-Aminobenzoate [cytosol] + proton [cytosol]

6. 4-Hydroxybenzoate transport via proton symport
   4-hydroxybenzoate [extracellular space] + proton [extracellular space] <-> 4-hydroxybenzoate [cytosol] + proton [cytosol]

7. L-Dopa transport in via proton symport
   5-hydroxy-L-tryptophan [extracellular space] + proton [extracellular space] -> 5-hydroxy-L-tryptophan [cytosol] + proton [cytosol]

8. Acetaldehyde Reversible Transport
   acetaldehyde [extracellular space] <-> acetaldehyde [cytosol]

9. N-Acetyl-D-glucosamine transport via PEP:Pyr PTS
   N-acetyl-D-glucosamine [extracellular space] + Phosphoenolpyruvate [cytosol] -> N-acetyl-D-glucosamine 6-phosphate(2-) [cytosol] + pyruvate [cytosol]
   Genes: g.239699.CDS.1171 and g.239699.CDS.1171 and g.239699.CDS.649 and g.239699.CDS.871

10. Acetate Reversible Transport via Proton Symport
   acetate [extracellular space] + proton [extracellular space] <-> acetate [cytosol] + proton [cytosol]

11. Adenosine Transport Cnt3
   Adenosine [extracellular space] + proton [extracellular space] <-> Adenosine [cytosol] + proton [cytosol]
   Genes: g.239699.CDS.1153

12. Adenosylcobalamin transport via ABC system
   Adenosylcobalamin [extracellular space] + ATP [cytosol] + Water [cytosol] -> Adenosylcobalamin [cytosol] + ADP [cytosol] + proton [cytosol] + hydrogenphosphate [cytosol]
   Genes: g.239699.CDS.1350 and g.239699.CDS.2659 and g.239699.CDS.1170

13. 2-oxoglutarate reversible transport via symport
   2-Oxoglutarate [extracellular space] + proton [extracellular space] <-> 2-Oxoglutarate [cytosol] + proton [cytosol]
   Genes: g.239699.CDS.3035

14. L-alanyl-L-aspartate transport via ABC system
   L-alanyl-L-aspartate [extracellular space] + ATP [cytosol] + Water [cytosol] -> ADP [cytosol] + L-alanyl-L-aspartate [cytosol] + proton [cytosol] + hydrogenphosphate [cytosol]
   Genes: (g.239699.CDS.1452 or g.239699.CDS.22) or (g.239699.CDS.1410 or g.239699.CDS.284) or (g.239699.CDS.3086 or g.239699.CDS.367) or (g.239699.CDS.2001 or g.239699.CDS.1646 or g.239699.CDS.2577 or g.239699.CDS.121)

15. L-alanyl-L-glutamine transport via ABC system
   L-alanyl-L-glutamine [extracellular space] + ATP [cytosol] + Water [cytosol] -> ADP [cytosol] + L-alanyl-L-glutamine [cytosol] + proton [cytosol] + hydrogenphosphate [cytosol]
   Genes: (g.239699.CDS.22 or g.239699.CDS.1452) or (g.239699.CDS.284 or g.239699.CDS.1410) or (g.239699.CDS.367 or g.239699.CDS.3086) or (g.239699.CDS.2001 or g.239699.CDS.1646 or g.239699.CDS.121 or g.239699.CDS.2577)

16. L-alanyl-L-glutamate transport via ABC system
   L-alanyl-L-glutamate [extracellular space] + ATP [cytosol] + Water [cytosol] -> ADP [cytosol] + L-alanyl-L-glutamate [cytosol] + proton [cytosol] + hydrogenphosphate [cytosol]
   Genes: (g.239699.CDS.1452 or g.239699.CDS.22) or (g.239699.CDS.284 or g.239699.CDS.1410) or (g.239699.CDS.367 or g.239699.CDS.3086) or (g.239699.CDS.1646 or g.239699.CDS.2001 or g.239699.CDS.121 or g.239699.CDS.2577)

17. L-alanylglycine transport via ABC system
   L-alanylglycine [extracellular space] + ATP [cytosol] + Water [cytosol] -> ADP [cytosol] + L-alanylglycine [cytosol] + proton [cytosol] + hydrogenphosphate [cytosol]
   Genes: (g.239699.CDS.1452 or g.239699.CDS.22) or (g.239699.CDS.284 or g.239699.CDS.1410) or (g.239699.CDS.3086 or g.239699.CDS.367) or (g.239699.CDS.2577 or g.239699.CDS.121 or g.239699.CDS.1646 or g.239699.CDS.2001)

18. L-alanyl-L-histidine transport via ABC system
   L-alanyl-L-histidine [extracellular space] + ATP [cytosol] + Water [cytosol] -> ADP [cytosol] + L-alanyl-L-histidine [cytosol] + proton [cytosol] + hydrogenphosphate [cytosol]
   Genes: (g.239699.CDS.1452 or g.239699.CDS.22) or (g.239699.CDS.284 or g.239699.CDS.1410) or (g.239699.CDS.367 or g.239699.CDS.3086) or (g.239699.CDS.121 or g.239699.CDS.2577 or g.239699.CDS.1646 or g.239699.CDS.2001)

19. L-alanyl-L-leucine transport via ABC system
   L-alanyl-L-leucine [extracellular space] + ATP [cytosol] + Water [cytosol] -> ADP [cytosol] + L-alanyl-L-leucine [cytosol] + proton [cytosol] + hydrogenphosphate [cytosol]
   Genes: (g.239699.CDS.1452 or g.239699.CDS.22) or (g.239699.CDS.1410 or g.239699.CDS.284) or (g.239699.CDS.367 or g.239699.CDS.3086) or (g.239699.CDS.121 or g.239699.CDS.2577 or g.239699.CDS.1646 or g.239699.CDS.2001)

20. L-alanyl-L-threonine transport via ABC system
   L-alanyl-L-threonine [extracellular space] + ATP [cytosol] + Water [cytosol] -> ADP [cytosol] + L-alanyl-L-threonine [cytosol] + proton [cytosol] + hydrogenphosphate [cytosol]
   Genes: (g.239699.CDS.22 or g.239699.CDS.1452) or (g.239699.CDS.284 or g.239699.CDS.1410) or (g.239699.CDS.3086 or g.239699.CDS.367) or (g.239699.CDS.121 or g.239699.CDS.2577 or g.239699.CDS.1646 or g.239699.CDS.2001)

21. L-Alanine Reversible Transport via Proton Symport
   L-alanine [extracellular space] + proton [extracellular space] <-> L-alanine [cytosol] + proton [cytosol]

22. Alanine-Sodium symporter
   L-alanine [extracellular space] + Sodium [extracellular space] <-> L-alanine [cytosol] + Sodium [cytosol]
   Genes: g.239699.CDS.395

23. Allatoin transport in via proton symport
   Allantoin [extracellular space] + proton [extracellular space] <-> Allantoin [cytosol] + proton [cytosol]
   Genes: g.239699.CDS.1803

24. arbutin transport via PEP:Pyr PTS
   Arbutin [extracellular space] + Phosphoenolpyruvate [cytosol] -> Arbutin 6-phosphate [cytosol] + pyruvate [cytosol]
   Genes: unknown genes and g.239699.CDS.649 and g.239699.CDS.871

25. L-arginine transport via ABC system, EC 3.6.3.21
   L-argininium(1+) [extracellular space] + ATP [cytosol] + Water [cytosol] -> ADP [cytosol] + L-argininium(1+) [cytosol] + proton [cytosol] + hydrogenphosphate [cytosol]
   Genes: g.239699.CDS.1532 or g.239699.CDS.1317 or g.239699.CDS.1899

26. Y+Lat2 Utilized Transport
   L-argininium(1+) [extracellular space] + Ornithine [cytosol] <-> L-argininium(1+) [cytosol] + Ornithine [extracellular space]
   Genes: g.239699.CDS.672 or g.239699.CDS.2713 or g.239699.CDS.2080 or g.239699.CDS.831 or g.239699.CDS.403 or g.239699.CDS.2054 or g.239699.CDS.2785 or g.239699.CDS.1953 or g.239699.CDS.3861 or g.239699.CDS.2415 or g.239699.CDS.2172 or g.239699.CDS.222 or g.239699.CDS.2181

27. ornithine transport via ABC system, EC 3.6.3.21
   ATP [cytosol] + Water [cytosol] + Ornithine [extracellular space] -> ADP [cytosol] + proton [cytosol] + Ornithine [cytosol] + hydrogenphosphate [cytosol]
   Genes: g.239699.CDS.2688 or g.239699.CDS.2542 or g.239699.CDS.1059 or g.239699.CDS.627

28. L arginine transport in via proton symport
   L-argininium(1+) [extracellular space] + proton [extracellular space] -> L-argininium(1+) [cytosol] + proton [cytosol]

29. arsenobetaine transport in via proton symport
   Arsenobetaine [extracellular space] + proton [extracellular space] <-> Arsenobetaine [cytosol] + proton [cytosol]
   Genes: g.239699.CDS.1133

30. L-asparagine reversible transport via proton symport
   L-asparagine [extracellular space] + proton [extracellular space] <-> L-asparagine [cytosol] + proton [cytosol]

31. L-aspartate transport in via proton symport
   L-aspartate(1-) [extracellular space] + proton [extracellular space] -> L-aspartate(1-) [cytosol] + proton [cytosol]

32. L-asparate transport via proton symport (3 H)
   L-aspartate(1-) [extracellular space] + 3 proton [extracellular space] -> L-aspartate(1-) [cytosol] + 3 proton [cytosol]
   Genes: unknown gene and g.239699.CDS.1301

33. Calcium transport via proton antiport, irreversible
   calcium(2+) [extracellular space] + proton [cytosol] -> calcium(2+) [cytosol] + proton [extracellular space]
   Genes: unknown gene

34. Cob(1)alamin transport via ABC system, EC 3.6.3.33
   ATP [cytosol] + Cob(I)alamin [extracellular space] + Water [cytosol] -> ADP [cytosol] + Cob(I)alamin [cytosol] + proton [cytosol] + hydrogenphosphate [cytosol]
   Genes: g.239699.CDS.4077 and g.239699.CDS.1170 and g.239699.CDS.2659 and g.239699.CDS.1350

35. Cob(II)alamin transport via ABC system
   ATP [cytosol] + Cob(II)alamin [extracellular space] + Water [cytosol] -> ADP [cytosol] + Cob(II)alamin [cytosol] + proton [cytosol] + hydrogenphosphate [cytosol]
   Genes: g.239699.CDS.1170 and g.239699.CDS.1350 and g.239699.CDS.2659

36. cadmium transport out via ABC system, EC 3.6.3.3, 3.6.3.46
   ATP [cytosol] + Cadmium [cytosol] + Water [cytosol] -> ADP [cytosol] + Cadmium [extracellular space] + proton [cytosol] + hydrogenphosphate [cytosol]
   Genes: g.239699.CDS.2783 or g.239699.CDS.1782

37. cadmium transport out via antiport, reversible
   Cadmium [cytosol] + proton [extracellular space] + potassium [extracellular space] <-> Cadmium [extracellular space] + proton [cytosol] + potassium [cytosol]
   Genes: g.239699.CDS.1579 or g.239699.CDS.3426

38. potassium transport via uniport reversible (facilitated diffusion)
   potassium [extracellular space] <-> potassium [cytosol]
   Genes: g.239699.CDS.987 or g.239699.CDS.3147 or g.239699.CDS.2086

39. potassium proton antiporter irreversible
   proton [extracellular space] + potassium [cytosol] -> proton [cytosol] + potassium [extracellular space]
   Genes: (g.239699.CDS.2085 or g.239699.CDS.2794 or g.239699.CDS.3362) or (g.239699.CDS.2896 or g.239699.CDS.2983)

40. H+/K+ Gastric/Non-Gastric P-ATPase And ABC ATPase, EC 3.6.3.10, 3.6.3.12
   ATP [cytosol] + Water [cytosol] + potassium [extracellular space] -> ADP [cytosol] + proton [extracellular space] + potassium [cytosol] + hydrogenphosphate [cytosol]
   Genes: g.239699.CDS.3277 or g.239699.CDS.3647 or g.239699.CDS.3085

41. Zinc transport out via antiport
   proton [extracellular space] + potassium [extracellular space] + Zinc [cytosol] <-> proton [cytosol] + potassium [cytosol] + Zinc [extracellular space]
   Genes: g.239699.CDS.1579 or g.239699.CDS.3426

42. zinc transport via ABC system, EC 3.6.3.5
   ATP [cytosol] + Water [cytosol] + Zinc [extracellular space] -> ADP [cytosol] + proton [cytosol] + hydrogenphosphate [cytosol] + Zinc [cytosol]
   Genes: g.239699.CDS.1420 and g.239699.CDS.1315 and g.239699.CDS.1551

43. L-cysteinylglycine transport via ABC system
   ATP [cytosol] + L-cysteinylglycine [extracellular space] + Water [cytosol] -> ADP [cytosol] + L-cysteinylglycine [cytosol] + proton [cytosol] + hydrogenphosphate [cytosol]
   Genes: (g.239699.CDS.22 or g.239699.CDS.1452) or (g.239699.CDS.1410 or g.239699.CDS.284) or (g.239699.CDS.367 or g.239699.CDS.3086) or (g.239699.CDS.1646 or g.239699.CDS.2001 or g.239699.CDS.121 or g.239699.CDS.2577)

44. CO2 Transporter via Diffusion
   carbon dioxide [extracellular space] <-> carbon dioxide [cytosol]
   Genes: unknown gene

45. cobalt transport in/out via permease (no H+)
   Co2+ [cytosol] <-> Co2+ [extracellular space]
   Genes: g.239699.CDS.2514 or g.239699.CDS.442

46. cytosine transport in via proton symport
   cytosine [extracellular space] + proton [extracellular space] -> cytosine [cytosol] + proton [cytosol]
   Genes: (unknown gene and g.239699.CDS.3347) or g.239699.CDS.1803

47. Cyanate transport via proton symport
   Cyanate [extracellular space] + proton [extracellular space] -> Cyanate [cytosol] + proton [cytosol]
   Genes: g.239699.CDS.1541

48. L-cysteine reversible transport via proton symport
   L-cysteine [extracellular space] + proton [extracellular space] <-> L-cysteine [cytosol] + proton [cytosol]

49. Cytidine Transport in via Proton Symport, Reversible
   Cytidine [extracellular space] + proton [extracellular space] <-> Cytidine [cytosol] + proton [cytosol]
   Genes: g.239699.CDS.1153

50. deoxyadenosine transport in via proton symport reversible
   2-deoxyadenosine [extracellular space] + proton [extracellular space] <-> 2-deoxyadenosine [cytosol] + proton [cytosol]
   Genes: g.239699.CDS.1153 and unknown gene

51. deoxycytidine transport in via proton symport reversible
   Deoxycytidine [extracellular space] + proton [extracellular space] <-> Deoxycytidine [cytosol] + proton [cytosol]
   Genes: g.239699.CDS.1153

52. deoxyguanosine transport in via proton symport
   Deoxyguanosine [extracellular space] + proton [extracellular space] -> Deoxyguanosine [cytosol] + proton [cytosol]
   Genes: g.239699.CDS.1153

53. deoxyinosine transport in via proton symport
   Deoxyinosine [extracellular space] + proton [extracellular space] -> Deoxyinosine [cytosol] + proton [cytosol]
   Genes: g.239699.CDS.1153

54. Dopamine transport out via proton symport
   dopaminium(1+) [cytosol] + proton [cytosol] -> dopaminium(1+) [extracellular space] + proton [extracellular space]

55. Deoxyribose transport via ABC system
   ATP [cytosol] + 2-deoxy-D-ribose [extracellular space] + Water [cytosol] -> ADP [cytosol] + 2-deoxy-D-ribose [cytosol] + proton [cytosol] + hydrogenphosphate [cytosol]
   Genes: g.239699.CDS.29 and g.239699.CDS.886 and g.239699.CDS.751 and (g.239699.CDS.1065 or g.239699.CDS.178)

56. deoxyuridine transport in via proton symport
   Deoxyuridine [extracellular space] + proton [extracellular space] -> Deoxyuridine [cytosol] + proton [cytosol]
   Genes: g.239699.CDS.1153

57. D-Lactate Transport via Proton Symport
   proton [extracellular space] + (R)-lactate [extracellular space] <-> proton [cytosol] + (R)-lactate [cytosol]

58. Na+ lactate / malate H+ antiporter
   proton [cytosol] + (R)-lactate [extracellular space] + (S)-malate(2-) [cytosol] + Sodium [extracellular space] <-> proton [extracellular space] + (R)-lactate [cytosol] + (S)-malate(2-) [extracellular space] + Sodium [cytosol]
   Genes: g.239699.CDS.503

59. malate-H+/na1[c]-lactate antiporter
   2 proton [extracellular space] + (S)-lactate [cytosol] + (S)-malate(2-) [extracellular space] + Sodium [cytosol] <-> 2 proton [cytosol] + (S)-lactate [extracellular space] + (S)-malate(2-) [cytosol] + Sodium [extracellular space]
   Genes: g.239699.CDS.503

60. na1[c]/malate symporter
   (S)-malate(2-) [extracellular space] + Sodium [extracellular space] <-> (S)-malate(2-) [cytosol] + Sodium [cytosol]
   Genes: g.239699.CDS.503 or g.239699.CDS.3035

61. L malate transport in via proton symport
   proton [extracellular space] + (S)-malate(2-) [extracellular space] -> proton [cytosol] + (S)-malate(2-) [cytosol]
   Genes: g.239699.CDS.3035

62. Ethanol Reversible Transport
   ethanol [extracellular space] <-> ethanol [cytosol]

63. Fucose 1-phosphate transport via phosphate antiport
   L-Fucose 1-phosphate [extracellular space] + 2 hydrogenphosphate [cytosol] <-> L-Fucose 1-phosphate [cytosol] + 2 hydrogenphosphate [extracellular space]
   Genes: g.239699.CDS.1900

64. iron (II) transport via ABC system
   ATP [cytosol] + Fe2+ [extracellular space] + Water [cytosol] -> ADP [cytosol] + Fe2+ [cytosol] + proton [cytosol] + hydrogenphosphate [cytosol]
   Genes: g.239699.CDS.1087

65. Fe2 NAD oxidoreductase
   2 Fe2+ + proton + Nicotinamide adenine dinucleotide <-> 2 Fe3+ + Nicotinamide adenine dinucleotide - reduced  (cytosol)
   Genes: g.239699.CDS.3920

66. iron (III) transport via ABC system, EC 3.6.3.30
   ATP [cytosol] + Fe3+ [extracellular space] + Water [cytosol] -> ADP [cytosol] + Fe3+ [cytosol] + proton [cytosol] + hydrogenphosphate [cytosol]
   Genes: unknown gene

67. iron (III) dicitrate transport via ABC system
   ATP [cytosol] + 2 Citrate [extracellular space] + Fe3+ [extracellular space] + Water [cytosol] -> ADP [cytosol] + 2 Citrate [cytosol] + Fe3+ [cytosol] + proton [cytosol] + hydrogenphosphate [cytosol]
   Genes: g.239699.CDS.1450

68. Active Transport
   Citrate [extracellular space] + proton [extracellular space] <-> Citrate [cytosol] + proton [cytosol]

69. formate transport in via proton symport
   Formate [extracellular space] + proton [extracellular space] <-> Formate [cytosol] + proton [cytosol]

70. D-fructose transport via PEP:Pyr PTS
   D-Fructose [extracellular space] + Phosphoenolpyruvate [cytosol] -> D-Fructose 1-phosphate [cytosol] + pyruvate [cytosol]
   Genes: (g.239699.CDS.1426 or g.239699.CDS.1585 or g.239699.CDS.550) and (g.239699.CDS.1474 or g.239699.CDS.1585 or g.239699.CDS.861 or g.239699.CDS.1426) and g.239699.CDS.871 and (g.239699.CDS.861 or g.239699.CDS.1426 or g.239699.CDS.1585) and g.239699.CDS.649

71. fumarate reversible transport via symport
   Fumarate [extracellular space] + proton [extracellular space] <-> Fumarate [cytosol] + proton [cytosol]
   Genes: g.239699.CDS.3392

72. Glucose-6-phosphate transport via phosphate antiport
   D-Glucose 6-phosphate [extracellular space] + 2 hydrogenphosphate [cytosol] <-> D-Glucose 6-phosphate [cytosol] + 2 hydrogenphosphate [extracellular space]
   Genes: g.239699.CDS.1900

73. Galactitol transport via PEP:Pyr PTS
   galactitol [extracellular space] + Phosphoenolpyruvate [cytosol] -> Galactitol 1-phosphate [cytosol] + pyruvate [cytosol]
   Genes: unknown genes and g.239699.CDS.871 and unknown gene and g.239699.CDS.649

74. D-galactose transport via ABC system, EC 3.6.3.17
   ATP [cytosol] + D-Galactose [extracellular space] + Water [cytosol] -> ADP [cytosol] + D-Galactose [cytosol] + proton [cytosol] + hydrogenphosphate [cytosol]
   Genes: g.239699.CDS.2147 and g.239699.CDS.2667 and g.239699.CDS.2034

75. D-glucosamine transport via PEP:Pyr PTS
   D-Glucosamine [extracellular space] + Phosphoenolpyruvate [cytosol] -> D-Glucosamine 6-phosphate [cytosol] + pyruvate [cytosol]
   Genes: g.239699.CDS.871 and g.239699.CDS.649

76. Glycoaldehydye reversible transport
   glycolaldehyde [extracellular space] <-> glycolaldehyde [cytosol]

77. D-glucose transport via ABC system, EC 3.6.3.17
   ATP [cytosol] + D-glucose [extracellular space] + Water [cytosol] -> ADP [cytosol] + D-glucose [cytosol] + proton [cytosol] + hydrogenphosphate [cytosol]

78. D-glucose transport via PEP:Pyr PTS
   D-glucose [extracellular space] + Phosphoenolpyruvate [cytosol] -> D-Glucose 6-phosphate [cytosol] + pyruvate [cytosol]
   Genes: (g.239699.CDS.854 and g.239699.CDS.538 and g.239699.CDS.538) or (g.239699.CDS.538 and g.239699.CDS.871 and g.239699.CDS.649 and g.239699.CDS.854 and g.239699.CDS.538) or ((g.239699.CDS.1772 or g.239699.CDS.3353) and (g.239699.CDS.3353 or g.239699.CDS.1772))

79. L-glutamine transport via ABC system, EC 3.6.3.21
   ATP [cytosol] + L-glutamine [extracellular space] + Water [cytosol] -> ADP [cytosol] + L-glutamine [cytosol] + proton [cytosol] + hydrogenphosphate [cytosol]
   Genes: unknown genes and g.239699.CDS.2126

80. L-glutamine reversible transport via proton symport
   L-glutamine [extracellular space] + proton [extracellular space] <-> L-glutamine [cytosol] + proton [cytosol]

81. L-glutamate transport via proton symport, reversible
   L-glutamate(1-) [extracellular space] + proton [extracellular space] <-> L-glutamate(1-) [cytosol] + proton [cytosol]
   Genes: g.239699.CDS.1987 or g.239699.CDS.336

82. Glycyl-L-asparagine transport via ABC system
   ATP [cytosol] + Glycyl-L-asparagine [extracellular space] + Water [cytosol] -> ADP [cytosol] + Glycyl-L-asparagine [cytosol] + proton [cytosol] + hydrogenphosphate [cytosol]
   Genes: (g.239699.CDS.1452 or g.239699.CDS.22) or (g.239699.CDS.1410 or g.239699.CDS.284) or (g.239699.CDS.3086 or g.239699.CDS.367) or (g.239699.CDS.2577 or g.239699.CDS.121 or g.239699.CDS.2001 or g.239699.CDS.1646)

83. Glycyl-L-aspartate transport via ABC system
   ATP [cytosol] + Glycyl-L-aspartate [extracellular space] + Water [cytosol] -> ADP [cytosol] + Glycyl-L-aspartate [cytosol] + proton [cytosol] + hydrogenphosphate [cytosol]
   Genes: (g.239699.CDS.22 or g.239699.CDS.1452) or (g.239699.CDS.284 or g.239699.CDS.1410) or (g.239699.CDS.3086 or g.239699.CDS.367) or (g.239699.CDS.121 or g.239699.CDS.2577 or g.239699.CDS.2001 or g.239699.CDS.1646)

84. Glycine betaine transport via proton symport, reversible
   glycine betaine [extracellular space] + proton [extracellular space] <-> glycine betaine [cytosol] + proton [cytosol]
   Genes: g.239699.CDS.1133

85. glycerol-3-phosphate transport in via proton symport
   Glycerol 3-phosphate [extracellular space] + proton [extracellular space] <-> Glycerol 3-phosphate [cytosol] + proton [cytosol]
   Genes: g.239699.CDS.1969

86. Gly-Cys ABC transporter
   ATP [cytosol] + Gly-Cys [extracellular space] + Water [cytosol] -> ADP [cytosol] + Gly-Cys [cytosol] + proton [cytosol] + hydrogenphosphate [cytosol]
   Genes: (g.239699.CDS.1452 or g.239699.CDS.22) or (g.239699.CDS.284 or g.239699.CDS.1410) or (g.239699.CDS.3086 or g.239699.CDS.367) or (g.239699.CDS.1646 or g.239699.CDS.2001 or g.239699.CDS.2577 or g.239699.CDS.121)

87. Glycerol Transport via Channel
   Glycerol [cytosol] <-> Glycerol [extracellular space]
   Genes: g.239699.CDS.1354

88. Glycyl-L-glutamine transport via ABC system
   ATP [cytosol] + Glycyl-L-glutamine [extracellular space] + Water [cytosol] -> ADP [cytosol] + Glycyl-L-glutamine [cytosol] + proton [cytosol] + hydrogenphosphate [cytosol]
   Genes: (g.239699.CDS.22 or g.239699.CDS.1452) or (g.239699.CDS.284 or g.239699.CDS.1410) or (g.239699.CDS.3086 or g.239699.CDS.367) or (g.239699.CDS.1646 or g.239699.CDS.2001 or g.239699.CDS.121 or g.239699.CDS.2577)

89. Glycyl-L-glutamate transport via ABC system
   ATP [cytosol] + Glycyl-L-glutamate [extracellular space] + Water [cytosol] -> ADP [cytosol] + Glycyl-L-glutamate [cytosol] + proton [cytosol] + hydrogenphosphate [cytosol]
   Genes: (g.239699.CDS.22 or g.239699.CDS.1452) or (g.239699.CDS.284 or g.239699.CDS.1410) or (g.239699.CDS.367 or g.239699.CDS.3086) or (g.239699.CDS.2577 or g.239699.CDS.121 or g.239699.CDS.1646 or g.239699.CDS.2001)

90. Transport of Glycylleucine by the Apical Pept1 Amino Acid Transporters
   Glycylleucine [extracellular space] + proton [extracellular space] -> Glycylleucine [cytosol] + proton [cytosol]
   Genes: (g.239699.CDS.1452 or g.239699.CDS.22) or (g.239699.CDS.284 or g.239699.CDS.1410) or (g.239699.CDS.367 or g.239699.CDS.3086) or (g.239699.CDS.121 or g.239699.CDS.2577 or g.239699.CDS.2001 or g.239699.CDS.1646)

91. Glycyl-L-methionine transport via ABC system
   ATP [cytosol] + Glycyl-L-methionine [extracellular space] + Water [cytosol] -> ADP [cytosol] + Glycyl-L-methionine [cytosol] + proton [cytosol] + hydrogenphosphate [cytosol]
   Genes: (g.239699.CDS.22 or g.239699.CDS.1452) or (g.239699.CDS.284 or g.239699.CDS.1410) or (g.239699.CDS.3086 or g.239699.CDS.367) or (g.239699.CDS.2001 or g.239699.CDS.1646 or g.239699.CDS.2577 or g.239699.CDS.121)

Subsystem: Transport, extracellular